Peptidoglycan biosynthesis in [Bacteroides] sp. CAG:927 (metagenomic species pangenome msp_0710)
Subsystem of Gut microbiome atlas model msp_0710, a genome-scale metabolic model of [Bacteroides] sp. CAG:927 (metagenomic species pangenome msp_0710). It holds 9 reactions.
The model file names no subsystems; reactions are grouped by the subsystem or pathway that their identifiers have in BiGG, VMH, KEGG or MetaCyc, so a group may be only a fragment of its pathway.

- ATP + Ala-Ala + UDP-N-acetylmuramoyl-L-alanyl-D-glutamyl-L-lysine → ADP + Phosphate + H+ + UDP-N-acetylmuramoyl-L-alanyl-D-glutamyl-L-lysyl-D-alanyl-D-alanine in the cytosol. UDP-N-acetylmuramoyl-L-alanyl-D-glutamyl-L-lysine:alanyl-D-alanine (EC 6.3.2.10), no gene assigned.
- ATP + Ala-Ala + UDP-N-acetylmuramoyl-L-alanyl-gamma-D-glutamyl-L-lysine → ADP + Phosphate + H+ + UDPMurAc(oyl-L-Ala-D-gamma-Glu-L-Lys-D-Ala-D-Ala) in the cytosol. UDP-N-acetylmuramoyl-L-alanyl-D-glutamyl-L-lysine:alanyl-D-alanine (EC 6.3.2.10), no gene assigned.
- Undecaprenylphosphate + UDPMurAc(oyl-L-Ala-D-gamma-Glu-L-Lys-D-Ala-D-Ala) ⇌ UMP + MurAc(oyl-L-Ala-D-gamma-Glu-L-Lys-D-Ala-D-Ala)-diphospho- undecaprenol in the cytosol. UDPMurAc(oyl-L-Ala-D-gamma-Glu-L-Lys-D-Ala-D-Ala):undecaprenyl- (EC 2.7.8.13), no gene assigned.
- Undecaprenylphosphate + UDP-N-acetylmuramoyl-L-alanyl-D-glutamyl-6-carboxy-L-lysyl-D-alanyl- D-alanine ⇌ UMP + Undecaprenyl-diphospho-N-acetylmuramoyl-L-alanyl-D-glutamyl-meso-2-6-diaminopimeloyl-D-alanyl-D-alanine in the cytosol. UDPMurAc(oyl-L-Ala-D-gamma-Glu-L-Lys-D-Ala-D-Ala):undecaprenyl- (EC 2.7.8.13), no gene assigned.
- UDP-N-acetylglucosamine + Undecaprenyl-diphospho-N-acetylmuramoyl-L-alanyl-D-glutamyl-meso-2-6-diaminopimeloyl-D-alanyl-D-alanine ⇌ UDP + Undecaprenyl-diphospho-N-acetylmuramoyl--N-acetylglucosamine-L-ala-D-glu-meso-2-6-diaminopimeloyl-D-ala-D-ala in the cytosol. UDP-N-acetylglucosamine-N-acetylmuramyl-(pentapeptide)pyrophosphoryl-undecaprenol N-acetylglucosamine transferase (EC 2.4.1.227), no gene assigned.
- UDP-N-acetylglucosamine + MurAc(oyl-L-Ala-D-gamma-Glu-L-Lys-D-Ala-D-Ala)-diphospho- undecaprenol ⇌ UDP + Undecaprenyl-diphospho-N-acetylmuramoyl-(N-acetylglucosamine)-L-alanyl-gamma-D-glutamyl-L-lysyl-D-alanyl-D-alanine in the cytosol. UDP-N-acetylglucosamine-N-acetylmuramyl-(pentapeptide)pyrophosphoryl-undecaprenol N-acetylglucosamine transferase (EC 2.4.1.227), no gene assigned.
- ATP + NH3 + Undecaprenyl-diphospho-N-acetylmuramoyl-(N-acetylglucosamine)-L-alanyl-gamma-D-glutamyl-L-lysyl-D-alanyl-D-alanine → ADP + Phosphate + H+ + Undecaprenyl-diphospho-N-acetylmuramoyl-(N-acetylglucosamine)-L-alanyl-D-isoglutaminyl-L-lysyl-D-alanyl-D-alanine in the cytosol. Undecaprenyl-diphospho-N-acetylmuramoyl-(N-acetylglucosamine)- (EC 6.3.1.2), no gene assigned.
- ATP + Undecaprenol → ADP + Undecaprenylphosphate in the cytosol. ATP:undecaprenol phosphotransferase (EC 2.7.1.66), no gene assigned.
- H2O + Bactoprenyl diphosphate → Phosphate + H+ + Undecaprenylphosphate in the cytosol. Undecaprenyl-diphosphate phosphohydrolase (EC 3.6.1.27), no gene assigned.